Tyrosine metabolism in Gardnerella vaginalis HMP9231
Subsystem of 1009464.3 (emmamglass/PATHGENN), a genome-scale metabolic model of Gardnerella vaginalis HMP9231. It holds 5 reactions and 5 genes.
The model file names no subsystems; reactions are grouped by the subsystem or pathway that their identifiers have in BiGG, VMH, KEGG or MetaCyc, so a group may be only a fragment of its pathway.
Identifiers like gvg:HMPREF0421_20841 are KEGG genes, often of other species, which seem to stand in for this genome's matching genes.

reaction | equation | compartment | EC | gene rule | PMID
rxn38318_c: 3,4-Dihydroxyphenylglycolaldehyde Reductase | 3,4-Dihydroxymandelaldehyde + NADH + H+ <-> 3,4-Dihydroxyphenylethyleneglycol + NAD | cytosol | 1.1.1.1 | gvg:HMPREF0421_20841 or gvh:HMPREF9231_0240 | -
rxn03041_c: 5-Oxopent-3-ene-1,2,5-tricarboxylate carboxy-lyase | 5-Carboxy-2-oxohept-3-enedioate + H+ -> 2-Hydroxyhepta-2,4-dienedioate + CO2 | cytosol | 4.1.1.68 | aad:TC41_0457 | -
rxn02885_c: rxn02885 | 2-Oxohept-3-enedioate <-> 2-Hydroxyhepta-2,4-dienedioate | cytosol | 5.3.2.M1, 5.3.3.- | aad:TC41_0457 | -
rxn01494_c: 3,4-Dihydroxy-L-Phenylalanine:Oxygen 4,5-Oxidoreductase (Recyclizing) | L-Dopa + O2 -> 4-(L-Alanin-3-yl)-2-hydroxy-cis,cis-muconate 6-semialdehyde + H+ | cytosol | 1.13.11.-, 1.13.11.29 | mtv:RVBD_0781 | -
rxn02397_c: 3-(4-Hydroxyphenyl)pyruvate keto-enol-isomerase | p-hydroxyphenylpyruvate -> 4-Hydroxy-enol-phenylpyruvate | cytosol | 5.3.2.1 | nop:Nos7524_1812 | -